A KEGG organism pathway
Organism: Saccharibacillus brassicae (Prokaryotes > Bacteria > Bacilli > Saccharibacillus) (part 2 of 7)
Genes are placed on KEGG's reference pathway by orthology. The organism may not use every step.

[Reaction sequence 8]
9) L-Homocysteine <=> L-Methionine. 5-Methyltetrahydrofolate + L-Homocysteine <=> Tetrahydrofolate + L-Methionine (R00946, EC 2.1.1.13). Catalysed by methionine synthase / methylenetetrahydrofolate reductase (NADH): FFV09_23360. Alternatively: 5-Methyltetrahydropteroyltri-L-glutamate + L-Homocysteine <=> Tetrahydropteroyltri-L-glutamate + L-Methionine (R04405, EC 2.1.1.14). Catalysed by 5-methyltetrahydropteroyltriglutamate--homocysteine methyltransferase: metE (FFV09_23365).

[Reaction sequence 9]
1) L-Glutamate <=> L-Glutamyl-tRNA(Glu). tRNA(Glu) + L-Glutamate + ATP <=> L-Glutamyl-tRNA(Glu) + Diphosphate + AMP (R05578, EC 6.1.1.17, 6.1.1.24). Catalysed by glutamyl-tRNA synthetase: FFV09_20195; nondiscriminating glutamyl-tRNA synthetase: FFV09_07815.
2) L-Glutamyl-tRNA(Glu) <=> (S)-4-Amino-5-oxopentanoate. L-Glutamyl-tRNA(Glu) + NADPH + H+ <=> (S)-4-Amino-5-oxopentanoate + tRNA(Glu) + NADP+ (R04109, EC 1.2.1.70). Catalysed by glutamyl-tRNA reductase: FFV09_04070.
3) (S)-4-Amino-5-oxopentanoate <=> 5-Aminolevulinate. 5-Aminolevulinate <=> (S)-4-Amino-5-oxopentanoate (R02272, EC 5.4.3.8). Catalysed by glutamate-1-semialdehyde 2,1-aminomutase: hemL (FFV09_04040), FFV09_14060.
4) 5-Aminolevulinate <=> Porphobilinogen. 2 5-Aminolevulinate <=> Porphobilinogen + 2 H2O (R00036, EC 4.2.1.24). Catalysed by porphobilinogen synthase: hemB (FFV09_04045).
5) Porphobilinogen <=> Hydroxymethylbilane. 4 Porphobilinogen + H2O <=> Hydroxymethylbilane + 4 Ammonia (R00084, EC 2.5.1.61). Catalysed by hydroxymethylbilane synthase: hemC (FFV09_04055).
6) Hydroxymethylbilane <=> Uroporphyrinogen III. Hydroxymethylbilane <=> Uroporphyrinogen III + H2O (R03165, EC 4.2.1.75). Catalysed by uroporphyrinogen-III synthase: FFV09_08770; uroporphyrinogen III methyltransferase / synthase: cobA (FFV09_04050).
7) Uroporphyrinogen III <=> Coproporphyrinogen III. Uroporphyrinogen III <=> Coproporphyrinogen III + 4 CO2 (R03197, EC 4.1.1.37). Catalysed by uroporphyrinogen decarboxylase: hemE (FFV09_18320).
8) Coproporphyrinogen III <=> Protoporphyrinogen IX. Coproporphyrinogen III + 2 S-Adenosyl-L-methionine <=> Protoporphyrinogen IX + 2 CO2 + 2 L-Methionine + 2 5'-Deoxyadenosine (R06895, EC 1.3.98.3). Catalysed by oxygen-independent coproporphyrinogen III oxidase: FFV09_01115.
9) Protoporphyrinogen IX <=> Protoporphyrin. Protoporphyrinogen IX + 3 Oxygen <=> Protoporphyrin + 3 Hydrogen peroxide (R03222, EC 1.3.3.4). Catalysed by protoporphyrinogen/coproporphyrinogen III oxidase: hemG (FFV09_18330).
10) Protoporphyrin <=> Heme. Protoporphyrin + Fe2+ <=> Heme + 2 H+ (R00310, EC 4.98.1.1). Catalysed by protoporphyrin/coproporphyrin ferrochelatase: FFV09_18325.

[Reaction sequence 10]
1) D-Glyceraldehyde 3-phosphate + Pyruvate <=> 1-Deoxy-D-xylulose 5-phosphate. Pyruvate + D-Glyceraldehyde 3-phosphate <=> 1-Deoxy-D-xylulose 5-phosphate + CO2 (R05636, EC 2.2.1.7). Catalysed by 1-deoxy-D-xylulose-5-phosphate synthase: FFV09_01205.
2) 1-Deoxy-D-xylulose 5-phosphate <=> 2-C-Methyl-D-erythritol 4-phosphate. 2-C-Methyl-D-erythritol 4-phosphate + NADP+ <=> 1-Deoxy-D-xylulose 5-phosphate + NADPH + H+ (R05688, EC 1.1.1.267). Catalysed by 1-deoxy-D-xylulose-5-phosphate reductoisomerase: FFV09_19750.
3) 2-C-Methyl-D-erythritol 4-phosphate <=> 4-(Cytidine 5'-diphospho)-2-C-methyl-D-erythritol. 2-C-Methyl-D-erythritol 4-phosphate + CTP <=> 4-(Cytidine 5'-diphospho)-2-C-methyl-D-erythritol + Diphosphate (R05633, EC 2.7.7.60). Catalysed by 2-C-methyl-D-erythritol 4-phosphate cytidylyltransferase: ispD (FFV09_07825).
4) 4-(Cytidine 5'-diphospho)-2-C-methyl-D-erythritol <=> 2-Phospho-4-(cytidine 5'-diphospho)-2-C-methyl-D-erythritol. 4-(Cytidine 5'-diphospho)-2-C-methyl-D-erythritol + ATP <=> 2-Phospho-4-(cytidine 5'-diphospho)-2-C-methyl-D-erythritol + ADP (R05634, EC 2.7.1.148). Catalysed by 4-diphosphocytidyl-2-C-methyl-D-erythritol kinase: FFV09_10775.
5) 2-Phospho-4-(cytidine 5'-diphospho)-2-C-methyl-D-erythritol <=> 2-C-Methyl-D-erythritol 2,4-cyclodiphosphate. 2-Phospho-4-(cytidine 5'-diphospho)-2-C-methyl-D-erythritol <=> 2-C-Methyl-D-erythritol 2,4-cyclodiphosphate + CMP (R05637, EC 4.6.1.12). Catalysed by 2-C-methyl-D-erythritol 2,4-cyclodiphosphate synthase: FFV09_07820.
6) 2-C-Methyl-D-erythritol 2,4-cyclodiphosphate <=> 1-Hydroxy-2-methyl-2-butenyl 4-diphosphate. 2-C-Methyl-D-erythritol 2,4-cyclodiphosphate + 2 Reduced ferredoxin <=> 1-Hydroxy-2-methyl-2-butenyl 4-diphosphate + H2O + 2 Oxidized ferredoxin (R08689, EC 1.17.7.1). Catalysed by (E)-4-hydroxy-3-methylbut-2-enyl-diphosphate synthase: ispG (FFV09_04090). Alternatively: 1-Hydroxy-2-methyl-2-butenyl 4-diphosphate + H2O + Oxidized flavodoxin <=> 2-C-Methyl-D-erythritol 2,4-cyclodiphosphate + Reduced flavodoxin (R10859, EC 1.17.7.3). Catalysed by (E)-4-hydroxy-3-methylbut-2-enyl-diphosphate synthase: ispG.
7) 1-Hydroxy-2-methyl-2-butenyl 4-diphosphate <=> Isopentenyl diphosphate. 1-Hydroxy-2-methyl-2-butenyl 4-diphosphate + 2 Reduced ferredoxin + 2 H+ <=> Isopentenyl diphosphate + 2 Oxidized ferredoxin + H2O (R05884, EC 1.17.7.4). Catalysed by 4-hydroxy-3-methylbut-2-en-1-yl diphosphate reductase: FFV09_17755.
8) Isopentenyl diphosphate <=> Dimethylallyl diphosphate (R01123, EC 5.3.3.2). Catalysed by isopentenyl-diphosphate Delta-isomerase: FFV09_08610.

[Reaction sequence 11]
1) L-Glutamyl-tRNA(Glu) <=> (S)-4-Amino-5-oxopentanoate. Reaction R04109 (FFV09_04070), as in step 2 of reaction sequence 9.
2) (S)-4-Amino-5-oxopentanoate <=> 5-Aminolevulinate. Reaction R02272 (hemL, FFV09_14060), as in step 3 of reaction sequence 9.
3) 5-Aminolevulinate <=> Porphobilinogen. Reaction R00036 (hemB), as in step 4 of reaction sequence 9.
4) Porphobilinogen <=> Hydroxymethylbilane. Reaction R00084 (hemC), as in step 5 of reaction sequence 9.
5) Hydroxymethylbilane <=> Uroporphyrinogen III. Reaction R03165 (FFV09_08770, cobA), as in step 6 of reaction sequence 9.
6) Uroporphyrinogen III <=> Coproporphyrinogen III. Reaction R03197 (hemE), as in step 7 of reaction sequence 9.
7) Coproporphyrinogen III <=> Coproporphyrin III. Coproporphyrinogen III + 3 Oxygen <=> Coproporphyrin III + 3 Hydrogen peroxide (R04178, EC 1.3.3.15). Catalysed by protoporphyrinogen/coproporphyrinogen III oxidase: hemG.
8) Coproporphyrin III <=> Fe-coproporphyrin III. Fe-coproporphyrin III + 2 H+ <=> Coproporphyrin III + Fe2+ (R11329, EC 4.99.1.9). Catalysed by protoporphyrin/coproporphyrin ferrochelatase: FFV09_18325.
9) Fe-coproporphyrin III <=> Heme. Fe-coproporphyrin III + 2 Hydrogen peroxide <=> Heme + 2 CO2 + 4 H2O (R11522, EC 1.3.98.5). Catalysed by hydrogen peroxide-dependent heme synthase: FFV09_06435.

[Reaction sequence 12]
1) L-Aspartate <=> 4-Phospho-L-aspartate. Reaction R00480 (FFV09_01260, dapG), as in step 1 of reaction sequence 8.
2) 4-Phospho-L-aspartate <=> L-Aspartate 4-semialdehyde. Reaction R02291 (FFV09_19835), as in step 2 of reaction sequence 8.
3) L-Aspartate 4-semialdehyde <=> (2S,4S)-4-Hydroxy-2,3,4,5-tetrahydrodipicolinate. L-Aspartate 4-semialdehyde + Pyruvate <=> (2S,4S)-4-Hydroxy-2,3,4,5-tetrahydrodipicolinate + H2O (R10147, EC 4.3.3.7). Catalysed by 4-hydroxy-tetrahydrodipicolinate synthase: dapA (FFV09_19845), dapA (FFV09_21195), FFV09_21860.
4) (2S,4S)-4-Hydroxy-2,3,4,5-tetrahydrodipicolinate <=> 2,3,4,5-Tetrahydrodipicolinate. 2,3,4,5-Tetrahydrodipicolinate + NAD+ + H2O <=> (2S,4S)-4-Hydroxy-2,3,4,5-tetrahydrodipicolinate + NADH + H+ (R04198, EC 1.17.1.8). Catalysed by 4-hydroxy-tetrahydrodipicolinate reductase: FFV09_00630. Alternatively: 2,3,4,5-Tetrahydrodipicolinate + NADP+ + H2O <=> (2S,4S)-4-Hydroxy-2,3,4,5-tetrahydrodipicolinate + NADPH + H+ (R04199, EC 1.17.1.8). Catalysed by 4-hydroxy-tetrahydrodipicolinate reductase: FFV09_00630.
5) 2,3,4,5-Tetrahydrodipicolinate <=> LL-2,6-Diaminoheptanedioate. LL-2,6-Diaminoheptanedioate + 2-Oxoglutarate <=> 2,3,4,5-Tetrahydrodipicolinate + L-Glutamate + H2O (R07613, EC 2.6.1.83). Catalysed by LL-diaminopimelate aminotransferase: FFV09_02715.
6) LL-2,6-Diaminoheptanedioate <=> meso-2,6-Diaminoheptanedioate (R02735, EC 5.1.1.7). Catalysed by diaminopimelate epimerase: FFV09_01985.
7) meso-2,6-Diaminoheptanedioate <=> L-Lysine. meso-2,6-Diaminoheptanedioate <=> L-Lysine + CO2 (R00451, EC 4.1.1.20). Catalysed by diaminopimelate decarboxylase: lysA (FFV09_01030).

[Reaction sequence 13 (genes listed for only part of it)]
1) GTP <=> 2,5-Diamino-6-(5-phospho-D-ribosylamino)pyrimidin-4(3H)-one. GTP + 4 H2O <=> Formate + 2,5-Diamino-6-(5-phospho-D-ribosylamino)pyrimidin-4(3H)-one + 2 Orthophosphate (R00425, EC 3.5.4.25). Catalysed by GTP cyclohydrolase II: FFV09_11850; 3,4-dihydroxy 2-butanone 4-phosphate synthase / GTP cyclohydrolase II: FFV09_00885.
2) 2,5-Diamino-6-(5-phospho-D-ribosylamino)pyrimidin-4(3H)-one <=> 5-Amino-6-(5'-phosphoribosylamino)uracil. 2,5-Diamino-6-(5-phospho-D-ribosylamino)pyrimidin-4(3H)-one + H2O <=> 5-Amino-6-(5'-phosphoribosylamino)uracil + Ammonia (R03459, EC 3.5.4.26). Catalysed by diaminohydroxyphosphoribosylaminopyrimidine deaminase / 5-amino-6-(5-phosphoribosylamino)uracil reductase: ribD (FFV09_11855).
3) 5-Amino-6-(5'-phosphoribosylamino)uracil <=> 5-Amino-6-(5'-phospho-D-ribitylamino)uracil. 5-Amino-6-(5'-phospho-D-ribitylamino)uracil + NADP+ <=> 5-Amino-6-(5'-phosphoribosylamino)uracil + NADPH + H+ (R03458, EC 1.1.1.193). Catalysed by diaminohydroxyphosphoribosylaminopyrimidine deaminase / 5-amino-6-(5-phosphoribosylamino)uracil reductase: ribD.
4) 5-Amino-6-(5'-phospho-D-ribitylamino)uracil <=> 5-Amino-6-(1-D-ribitylamino)uracil. Reaction R07280. No gene is listed for this step.
5) New starting compound: D-Ribulose 5-phosphate <=> L-3,4-Dihydroxybutan-2-one 4-phosphate. D-Ribulose 5-phosphate <=> L-3,4-Dihydroxybutan-2-one 4-phosphate + Formate (R07281, EC 4.1.99.12). Catalysed by 3,4-dihydroxy 2-butanone 4-phosphate synthase / GTP cyclohydrolase II: FFV09_00885.
6) 5-Amino-6-(1-D-ribitylamino)uracil + L-3,4-Dihydroxybutan-2-one 4-phosphate <=> 6,7-Dimethyl-8-(D-ribityl)lumazine. 5-Amino-6-(1-D-ribitylamino)uracil + L-3,4-Dihydroxybutan-2-one 4-phosphate <=> 6,7-Dimethyl-8-(D-ribityl)lumazine + 2 H2O + Orthophosphate (R04457, EC 2.5.1.78). Catalysed by 6,7-dimethyl-8-ribityllumazine synthase: FFV09_00880.
7) 6,7-Dimethyl-8-(D-ribityl)lumazine <=> Riboflavin. 2 6,7-Dimethyl-8-(D-ribityl)lumazine <=> Riboflavin + 5-Amino-6-(1-D-ribitylamino)uracil (R00066, EC 2.5.1.9). Catalysed by riboflavin synthase: ribE (FFV09_00890).
8) Riboflavin <=> FMN. ATP + Riboflavin <=> ADP + FMN (R00549, EC 2.7.1.26). Catalysed by riboflavin kinase / FMN adenylyltransferase: FFV09_19810.
9) FMN <=> FAD. ATP + FMN <=> Diphosphate + FAD (R00161, EC 2.7.7.2). Catalysed by riboflavin kinase / FMN adenylyltransferase: FFV09_19810.

[Reaction sequence 14]
1) ADP <=> dADP. dADP + Thioredoxin disulfide + H2O <=> Thioredoxin + ADP (R02017, EC 1.17.4.1). Catalysed by ribonucleoside-diphosphate reductase alpha chain: nrdE (FFV09_16110); ribonucleoside-diphosphate reductase beta chain: nrdF (FFV09_16105).
2) dADP <=> dATP. ATP + dADP <=> ADP + dATP (R01137, EC 2.7.4.6). Catalysed by nucleoside-diphosphate kinase: FFV09_00740.
3) New starting compound: GDP <=> dGDP. dGDP + Thioredoxin disulfide + H2O <=> GDP + Thioredoxin (R02019, EC 1.17.4.1). Catalysed by ribonucleoside-diphosphate reductase alpha chain: nrdE; ribonucleoside-diphosphate reductase beta chain: nrdF.
4) dGDP <=> dGTP. ATP + dGDP <=> ADP + dGTP (R01857, EC 2.7.4.6). Catalysed by nucleoside-diphosphate kinase: FFV09_00740.
5) New starting compound: CDP <=> dCDP. dCDP + Thioredoxin disulfide + H2O <=> Thioredoxin + CDP (R02024, EC 1.17.4.1). Catalysed by ribonucleoside-diphosphate reductase alpha chain: nrdE; ribonucleoside-diphosphate reductase beta chain: nrdF.
6) dCDP <=> dCTP. ATP + dCDP <=> ADP + dCTP (R02326, EC 2.7.4.6). Catalysed by nucleoside-diphosphate kinase: FFV09_00740.
7) New starting compound: UDP <=> dUDP. dUDP + Thioredoxin disulfide + H2O <=> Thioredoxin + UDP (R02018, EC 1.17.4.1). Catalysed by ribonucleoside-diphosphate reductase alpha chain: nrdE; ribonucleoside-diphosphate reductase beta chain: nrdF.
8) dUDP <=> dUTP. ATP + dUDP <=> ADP + dUTP (R02331, EC 2.7.4.6). Catalysed by nucleoside-diphosphate kinase: FFV09_00740.

[Reaction sequence 15]
1) GTP <=> Formamidopyrimidine nucleoside triphosphate. Reaction R00428 (folE, FFV09_04680), as in step 1 of reaction sequence 3.
2) Formamidopyrimidine nucleoside triphosphate <=> 2,5-Diaminopyrimidine nucleoside triphosphate. Reaction R05046 (folE, FFV09_04680), as in step 2 of reaction sequence 3.
3) 2,5-Diaminopyrimidine nucleoside triphosphate <=> 2,5-Diamino-6-(5'-triphosphoryl-3',4'-trihydroxy-2'-oxopentyl)-amino-4-oxopyrimidine. Reaction R05048 (folE, FFV09_04680), as in step 3 of reaction sequence 3.
4) 2,5-Diamino-6-(5'-triphosphoryl-3',4'-trihydroxy-2'-oxopentyl)-amino-4-oxopyrimidine <=> 7,8-Dihydroneopterin 3'-triphosphate. Reaction R04639 (folE, FFV09_04680), as in step 4 of reaction sequence 3.
5) 7,8-Dihydroneopterin 3'-triphosphate <=> 6-Carboxy-5,6,7,8-tetrahydropterin. 7,8-Dihydroneopterin 3'-triphosphate + H2O <=> 6-Carboxy-5,6,7,8-tetrahydropterin + Acetaldehyde + Triphosphate (R09959, EC 4.1.2.50). Catalysed by 6-pyruvoyltetrahydropterin/6-carboxytetrahydropterin synthase: queD (FFV09_16330).
6) 6-Carboxy-5,6,7,8-tetrahydropterin <=> 7-Carboxy-7-carbaguanine. 6-Carboxy-5,6,7,8-tetrahydropterin <=> 7-Carboxy-7-carbaguanine + Ammonia (R10002, EC 4.3.99.3). Catalysed by 7-carboxy-7-deazaguanine synthase: queE (FFV09_16325).
7) 7-Carboxy-7-carbaguanine <=> 7-Cyano-7-carbaguanine. 2 ATP + Ammonia + 7-Carboxy-7-carbaguanine <=> 2 AMP + 2 Diphosphate + 7-Cyano-7-carbaguanine (R09978, EC 6.3.4.20). Catalysed by 7-cyano-7-deazaguanine synthase: queC (FFV09_16335).
8) 7-Cyano-7-carbaguanine <=> 7-Aminomethyl-7-carbaguanine. 7-Aminomethyl-7-carbaguanine + 2 NADP+ <=> 7-Cyano-7-carbaguanine + 2 NADPH + 2 H+ (R07605, EC 1.7.1.13). Catalysed by 7-cyano-7-deazaguanine reductase: queF (FFV09_16320).

[Reaction sequence 16]
1) Phosphoenolpyruvate + D-Erythrose 4-phosphate <=> 2-Dehydro-3-deoxy-D-arabino-heptonate 7-phosphate. Phosphoenolpyruvate + D-Erythrose 4-phosphate + H2O <=> 2-Dehydro-3-deoxy-D-arabino-heptonate 7-phosphate + Orthophosphate (R01826, EC 2.5.1.54). Catalysed by 3-deoxy-7-phosphoheptulonate synthase: aroF (FFV09_17780).
2) 2-Dehydro-3-deoxy-D-arabino-heptonate 7-phosphate <=> 3-Dehydroquinate. 2-Dehydro-3-deoxy-D-arabino-heptonate 7-phosphate <=> 3-Dehydroquinate + Orthophosphate (R03083, EC 4.2.3.4). Catalysed by 3-dehydroquinate synthase: FFV09_00725.
3) 3-Dehydroquinate <=> 3-Dehydroshikimate. 3-Dehydroquinate <=> 3-Dehydroshikimate + H2O (R03084, EC 4.2.1.10). Catalysed by 3-dehydroquinate dehydratase I: FFV09_15095.
4) 3-Dehydroshikimate <=> Shikimate. Shikimate + NADP+ <=> 3-Dehydroshikimate + NADPH + H+ (R02413, EC 1.1.1.25). Catalysed by shikimate dehydrogenase: FFV09_03390.
5) Shikimate <=> Shikimate 3-phosphate. ATP + Shikimate <=> ADP + Shikimate 3-phosphate (R02412, EC 2.7.1.71). Catalysed by shikimate kinase: FFV09_05300.
6) Shikimate 3-phosphate <=> 5-O-(1-Carboxyvinyl)-3-phosphoshikimate. Phosphoenolpyruvate + Shikimate 3-phosphate <=> Orthophosphate + 5-O-(1-Carboxyvinyl)-3-phosphoshikimate (R03460, EC 2.5.1.19). Catalysed by 3-phosphoshikimate 1-carboxyvinyltransferase: aroA (FFV09_02110).
7) 5-O-(1-Carboxyvinyl)-3-phosphoshikimate <=> Chorismate. 5-O-(1-Carboxyvinyl)-3-phosphoshikimate <=> Chorismate + Orthophosphate (R01714, EC 4.2.3.5). Catalysed by chorismate synthase: aroC (FFV09_00730).

[Reaction sequence 17]
1) D-Fructose 6-phosphate <=> D-Glucosamine 6-phosphate. L-Glutamine + D-Fructose 6-phosphate <=> L-Glutamate + D-Glucosamine 6-phosphate (R00768, EC 2.6.1.16). Catalysed by glutamine---fructose-6-phosphate transaminase (isomerizing): glmS (FFV09_07390).
2) D-Glucosamine 6-phosphate <=> alpha-D-Glucosamine 1-phosphate. alpha-D-Glucosamine 1-phosphate <=> D-Glucosamine 6-phosphate (R02060, EC 5.4.2.10). Catalysed by phosphoglucosamine mutase: FFV09_07395.
3) alpha-D-Glucosamine 1-phosphate <=> N-Acetyl-alpha-D-glucosamine 1-phosphate. Acetyl-CoA + alpha-D-Glucosamine 1-phosphate <=> CoA + N-Acetyl-alpha-D-glucosamine 1-phosphate (R05332, EC 2.3.1.157). Catalysed by bifunctional UDP-N-acetylglucosamine pyrophosphorylase / glucosamine-1-phosphate N-acetyltransferase: glmU (FFV09_10790).
4) N-Acetyl-alpha-D-glucosamine 1-phosphate <=> UDP-N-acetyl-alpha-D-glucosamine. UTP + N-Acetyl-alpha-D-glucosamine 1-phosphate <=> Diphosphate + UDP-N-acetyl-alpha-D-glucosamine (R00416, EC 2.7.7.23). Catalysed by bifunctional UDP-N-acetylglucosamine pyrophosphorylase / glucosamine-1-phosphate N-acetyltransferase: glmU.
5) UDP-N-acetyl-alpha-D-glucosamine <=> UDP-N-acetyl-3-(1-carboxyvinyl)-D-glucosamine. Phosphoenolpyruvate + UDP-N-acetyl-alpha-D-glucosamine <=> UDP-N-acetyl-3-(1-carboxyvinyl)-D-glucosamine + Orthophosphate (R00660, EC 2.5.1.7). Catalysed by UDP-N-acetylglucosamine 1-carboxyvinyltransferase: murA (FFV09_08455), FFV09_11130.
6) UDP-N-acetyl-3-(1-carboxyvinyl)-D-glucosamine <=> UDP-N-acetylmuramate. UDP-N-acetylmuramate + NAD+ <=> UDP-N-acetyl-3-(1-carboxyvinyl)-D-glucosamine + NADH + H+ (R03191, EC 1.3.1.98). Catalysed by UDP-N-acetylmuramate dehydrogenase: FFV09_20705. Alternatively: UDP-N-acetylmuramate + NADP+ <=> UDP-N-acetyl-3-(1-carboxyvinyl)-D-glucosamine + NADPH + H+ (R03192, EC 1.3.1.98). Catalysed by UDP-N-acetylmuramate dehydrogenase: FFV09_20705.

[Reaction sequence 18]
1) Chorismate <=> Anthranilate. Chorismate + Ammonia <=> Anthranilate + Pyruvate + H2O (R00985, EC 4.1.3.27). Catalysed by anthranilate synthase: FFV09_22380. Alternatively: Chorismate + L-Glutamine <=> Anthranilate + Pyruvate + L-Glutamate (R00986, EC 4.1.3.27). Catalysed by anthranilate synthase: FFV09_22380.
2) Anthranilate <=> N-(5-Phospho-D-ribosyl)anthranilate. N-(5-Phospho-D-ribosyl)anthranilate + Diphosphate <=> Anthranilate + 5-Phospho-alpha-D-ribose 1-diphosphate (R01073, EC 2.4.2.18). Catalysed by anthranilate phosphoribosyltransferase: trpD (FFV09_00715), FFV09_12080.
3) N-(5-Phospho-D-ribosyl)anthranilate <=> 1-(2-Carboxyphenylamino)-1-deoxy-D-ribulose 5-phosphate (R03509, EC 5.3.1.24). Catalysed by phosphoribosylanthranilate isomerase: FFV09_00705.
4) 1-(2-Carboxyphenylamino)-1-deoxy-D-ribulose 5-phosphate <=> Indoleglycerol phosphate. 1-(2-Carboxyphenylamino)-1-deoxy-D-ribulose 5-phosphate <=> Indoleglycerol phosphate + CO2 + H2O (R03508, EC 4.1.1.48). Catalysed by indole-3-glycerol phosphate synthase: trpC (FFV09_00710).
5) Indoleglycerol phosphate <=> L-Tryptophan. L-Serine + Indoleglycerol phosphate <=> L-Tryptophan + D-Glyceraldehyde 3-phosphate + H2O (R02722, EC 4.2.1.20). Catalysed by tryptophan synthase alpha chain: FFV09_00695; tryptophan synthase beta chain: trpB (FFV09_00700).

[Reaction sequence 19]
1) UDP <=> dUDP. Reaction R02018 (nrdE, nrdF), as in step 7 of reaction sequence 14.
2) dUDP <=> dUTP. Reaction R02331 (FFV09_00740), as in step 8 of reaction sequence 14.
3) dUTP <=> dUMP. dUTP + H2O <=> dUMP + Diphosphate (R02100, EC 3.6.1.23). Catalysed by dUTP diphosphatase: FFV09_19830.
4) dUMP <=> dTMP. dUMP + 5,10-Methylenetetrahydrofolate <=> Dihydrofolate + dTMP (R02101, EC 2.1.1.45). Catalysed by thymidylate synthase: FFV09_22565.
5) dTMP <=> dTDP. ATP + dTMP <=> ADP + dTDP (R02094, EC 2.7.4.9). Catalysed by dTMP kinase: FFV09_10700.
6) dTDP <=> dTTP. ATP + dTDP <=> ADP + dTTP (R02093, EC 2.7.4.6). Catalysed by nucleoside-diphosphate kinase: FFV09_00740.

[Reaction sequence 20]
1) L-Glutamate <=> N-Acetyl-L-glutamate. Acetyl-CoA + L-Glutamate <=> CoA + N-Acetyl-L-glutamate (R00259, EC 2.3.1.1). Catalysed by amino-acid N-acetyltransferase: FFV09_03115; glutamate N-acetyltransferase / amino-acid N-acetyltransferase: argJ (FFV09_08210); N-acetylglutamate synthase: FFV09_05550.
2) N-Acetyl-L-glutamate <=> N-Acetyl-L-glutamate 5-phosphate. ATP + N-Acetyl-L-glutamate <=> ADP + N-Acetyl-L-glutamate 5-phosphate (R02649, EC 2.7.2.8). Catalysed by acetylglutamate kinase: argB (FFV09_08205).
3) N-Acetyl-L-glutamate 5-phosphate <=> N-Acetyl-L-glutamate 5-semialdehyde. N-Acetyl-L-glutamate 5-semialdehyde + Orthophosphate + NADP+ <=> N-Acetyl-L-glutamate 5-phosphate + NADPH + H+ (R03443, EC 1.2.1.38). Catalysed by N-acetyl-gamma-glutamyl-phosphate reductase: FFV09_08215.
4) N-Acetyl-L-glutamate 5-semialdehyde <=> N-Acetylornithine. N-Acetylornithine + 2-Oxoglutarate <=> N-Acetyl-L-glutamate 5-semialdehyde + L-Glutamate (R02283, EC 2.6.1.11). Catalysed by acetylornithine/N-succinyldiaminopimelate aminotransferase: FFV09_08200.
5) N-Acetylornithine <=> L-Ornithine. N-Acetylornithine + L-Glutamate <=> L-Ornithine + N-Acetyl-L-glutamate (R02282, EC 2.3.1.35). Catalysed by glutamate N-acetyltransferase / amino-acid N-acetyltransferase: argJ.

[Reaction sequence 21]
1) IMP <=> Xanthosine 5'-phosphate. IMP + NAD+ + H2O <=> Xanthosine 5'-phosphate + NADH + H+ (R01130, EC 1.1.1.205). Catalysed by IMP dehydrogenase: guaB (FFV09_11020).
2) Xanthosine 5'-phosphate <=> GMP. ATP + Xanthosine 5'-phosphate + Ammonia <=> AMP + Diphosphate + GMP (R01230, EC 6.3.5.2). Catalysed by GMP synthase (glutamine-hydrolysing): guaA (FFV09_14100). Alternatively: ATP + Xanthosine 5'-phosphate + L-Glutamine + H2O <=> AMP + Diphosphate + GMP + L-Glutamate (R01231, EC 6.3.5.2). Catalysed by GMP synthase (glutamine-hydrolysing): guaA.
3) GMP <=> GDP. ATP + GMP <=> ADP + GDP (R00332, EC 2.7.4.8). Catalysed by guanylate kinase: FFV09_01965, FFV09_09220.
4) GDP <=> GTP. ATP + GDP <=> ADP + GTP (R00330, EC 2.7.4.6). Catalysed by nucleoside-diphosphate kinase: FFV09_00740.

[Reaction sequence 22]
1) UMP <=> UDP. ATP + UMP <=> ADP + UDP (R00158, EC 2.7.4.22). Catalysed by uridylate kinase: FFV09_19730.
2) UDP <=> UTP. ATP + UDP <=> ADP + UTP (R00156, EC 2.7.4.6). Catalysed by nucleoside-diphosphate kinase: FFV09_00740.
3) UTP <=> CTP. ATP + UTP + Ammonia <=> ADP + Orthophosphate + CTP (R00571, EC 6.3.4.2). Catalysed by CTP synthase: FFV09_11115. Alternatively: ATP + UTP + L-Glutamine + H2O <=> ADP + Orthophosphate + CTP + L-Glutamate (R00573, EC 6.3.4.2). Catalysed by CTP synthase: FFV09_11115.
4) CTP <=> CDP. ATP + CDP <=> ADP + CTP (R00570, EC 2.7.4.6). Catalysed by nucleoside-diphosphate kinase: FFV09_00740.

[Reaction sequence 23]
1) D-Glucuronate <=> D-Fructuronate (R01482, EC 5.3.1.12). Catalysed by glucuronate isomerase: uxaC (FFV09_23285).
2) D-Fructuronate <=> D-Mannonate. D-Mannonate + NAD+ <=> D-Fructuronate + NADH + H+ (R02454, EC 1.1.1.57). Catalysed by fructuronate reductase: FFV09_14665.
3) D-Mannonate <=> 2-Dehydro-3-deoxy-D-gluconate. D-Mannonate <=> 2-Dehydro-3-deoxy-D-gluconate + H2O (R05606, EC 4.2.1.8). Catalysed by mannonate dehydratase: uxuA (FFV09_06820), uxuA (FFV09_14660).
4) 2-Dehydro-3-deoxy-D-gluconate <=> 2-Dehydro-3-deoxy-6-phospho-D-gluconate. ATP + 2-Dehydro-3-deoxy-D-gluconate <=> ADP + 2-Dehydro-3-deoxy-6-phospho-D-gluconate (R01541, EC 2.7.1.45). Catalysed by 2-dehydro-3-deoxygluconokinase: FFV09_11000.
5) 2-Dehydro-3-deoxy-6-phospho-D-gluconate <=> Pyruvate + D-Glyceraldehyde 3-phosphate. 2-Dehydro-3-deoxy-6-phospho-D-gluconate <=> D-Glyceraldehyde 3-phosphate + Pyruvate (R05605, EC 4.1.2.14). Catalysed by 2-dehydro-3-deoxyphosphogluconate aldolase / (4S)-4-hydroxy-2-oxoglutarate aldolase: eda (FFV09_03590).

[Reaction sequence 24]
1) beta-D-Glucose 6-phosphate <=> D-Glucono-1,5-lactone 6-phosphate. beta-D-Glucose 6-phosphate + NADP+ <=> D-Glucono-1,5-lactone 6-phosphate + NADPH + H+ (R02736, EC 1.1.1.363, 1.1.1.49). Catalysed by glucose-6-phosphate 1-dehydrogenase: FFV09_06745. Alternatively: beta-D-Glucose 6-phosphate + NAD+ <=> D-Glucono-1,5-lactone 6-phosphate + NADH + H+ (R10907, EC 1.1.1.363). Catalysed by glucose-6-phosphate 1-dehydrogenase: FFV09_06745.
2) D-Glucono-1,5-lactone 6-phosphate <=> 6-Phospho-D-gluconate. D-Glucono-1,5-lactone 6-phosphate + H2O <=> 6-Phospho-D-gluconate (R02035, EC 3.1.1.31). Catalysed by 6-phosphogluconolactonase: FFV09_13435, FFV09_19095.
3) 6-Phospho-D-gluconate <=> D-Ribulose 5-phosphate. 6-Phospho-D-gluconate + NADP+ <=> D-Ribulose 5-phosphate + CO2 + NADPH + H+ (R01528, EC 1.1.1.44). Catalysed by 6-phosphogluconate dehydrogenase: gndA (FFV09_02120), gnd (FFV09_15500). Alternatively: 6-Phospho-D-gluconate + NAD+ <=> D-Ribulose 5-phosphate + CO2 + NADH + H+ (R10221, EC 1.1.1.343). Catalysed by 6-phosphogluconate dehydrogenase: gndA, gnd.

[Reaction sequence 25]
1) L-Aspartate <=> Iminoaspartate. L-Aspartate + Oxygen <=> Iminoaspartate + Hydrogen peroxide (R00481, EC 1.4.3.16). Catalysed by L-aspartate oxidase: nadB (FFV09_13055).
2) Iminoaspartate <=> Quinolinate. Quinolinate + 2 H2O + Orthophosphate <=> Iminoaspartate + Glycerone phosphate (R04292, EC 2.5.1.72). Catalysed by quinolinate synthase: nadA (FFV09_13045).
3) Quinolinate <=> Nicotinate D-ribonucleotide. Nicotinate D-ribonucleotide + Diphosphate + CO2 <=> Quinolinate + 5-Phospho-alpha-D-ribose 1-diphosphate (R03348, EC 2.4.2.19). Catalysed by nicotinate-nucleotide pyrophosphorylase (carboxylating): nadC (FFV09_13050).
4) Nicotinate D-ribonucleotide <=> Deamino-NAD+. ATP + Nicotinate D-ribonucleotide <=> Diphosphate + Deamino-NAD+ (R03005, EC 2.7.7.18). Catalysed by nicotinate-nucleotide adenylyltransferase: FFV09_03380.
5) Deamino-NAD+ <=> NAD+. ATP + Deamino-NAD+ + Ammonia <=> AMP + Diphosphate + NAD+ (R00189, EC 6.3.1.5). Catalysed by NAD+ synthase: nadE (FFV09_13940).

[Reaction sequence 26]
1) L-Valine <=> 3-Methyl-2-oxobutanoic acid. Reaction R01214 (FFV09_11380), as in step 5 of reaction sequence 5.
2) 3-Methyl-2-oxobutanoic acid <=> 2-Dehydropantoate. 5,10-Methylenetetrahydrofolate + 3-Methyl-2-oxobutanoic acid + H2O <=> Tetrahydrofolate + 2-Dehydropantoate (R01226, EC 2.1.2.11). Catalysed by 3-methyl-2-oxobutanoate hydroxymethyltransferase: panB (FFV09_00600).
3) 2-Dehydropantoate <=> (R)-Pantoate. (R)-Pantoate + NADP+ <=> 2-Dehydropantoate + NADPH + H+ (R02472, EC 1.1.1.169). Catalysed by 2-dehydropantoate 2-reductase: FFV09_02860, FFV09_22415.
4) New starting compound: L-Aspartate <=> beta-Alanine. L-Aspartate <=> beta-Alanine + CO2 (R00489, EC 4.1.1.11). Catalysed by aspartate 1-decarboxylase: FFV09_00590.
5) (R)-Pantoate + beta-Alanine <=> Pantothenate. ATP + (R)-Pantoate + beta-Alanine <=> AMP + Diphosphate + Pantothenate (R02473, EC 6.3.2.1). Catalysed by pantoate--beta-alanine ligase: FFV09_00595.

[Reaction sequence 27]
1) Pantothenate <=> D-4'-Phosphopantothenate. ATP + Pantothenate <=> ADP + D-4'-Phosphopantothenate (R03018, EC 2.7.1.33). Catalysed by type I pantothenate kinase: FFV09_22720; type III pantothenate kinase: FFV09_10870; type II pantothenate kinase: FFV09_11440.
2) D-4'-Phosphopantothenate <=> (R)-4'-Phosphopantothenoyl-L-cysteine. CTP + D-4'-Phosphopantothenate + L-Cysteine <=> CMP + Diphosphate + (R)-4'-Phosphopantothenoyl-L-cysteine (R04231, EC 6.3.2.5). Catalysed by phosphopantothenoylcysteine decarboxylase / phosphopantothenate---cysteine ligase: coaBC (FFV09_01950).
3) (R)-4'-Phosphopantothenoyl-L-cysteine <=> Pantetheine 4'-phosphate. (R)-4'-Phosphopantothenoyl-L-cysteine <=> Pantetheine 4'-phosphate + CO2 (R03269, EC 4.1.1.36). Catalysed by phosphopantothenoylcysteine decarboxylase / phosphopantothenate---cysteine ligase: coaBC.
4) Pantetheine 4'-phosphate <=> Dephospho-CoA. ATP + Pantetheine 4'-phosphate <=> Diphosphate + Dephospho-CoA (R03035, EC 2.7.7.3). Catalysed by pantetheine-phosphate adenylyltransferase: coaD (FFV09_19335).
5) Dephospho-CoA <=> CoA. ATP + Dephospho-CoA <=> ADP + CoA (R00130, EC 2.7.1.24). Catalysed by dephospho-CoA kinase: FFV09_18075.

[Reaction sequence 28]
1) D-Galacturonate <=> D-Tagaturonate (R01983, EC 5.3.1.12). Catalysed by glucuronate isomerase: uxaC.
2) D-Tagaturonate <=> D-Altronate. D-Altronate + NAD+ <=> D-Tagaturonate + NADH + H+ (R02555, EC 1.1.1.58). Catalysed by tagaturonate reductase: FFV09_23275.
3) D-Altronate <=> 2-Dehydro-3-deoxy-D-gluconate. D-Altronate <=> 2-Dehydro-3-deoxy-D-gluconate + H2O (R01540, EC 4.2.1.7). Catalysed by altronate hydrolase: FFV09_23280.
4) 2-Dehydro-3-deoxy-D-gluconate <=> 2-Dehydro-3-deoxy-6-phospho-D-gluconate. Reaction R01541 (FFV09_11000), as in step 4 of reaction sequence 23.
5) 2-Dehydro-3-deoxy-6-phospho-D-gluconate <=> Pyruvate + D-Glyceraldehyde 3-phosphate. Reaction R05605 (eda), as in step 5 of reaction sequence 23.

[Reaction sequence 29]
1) GTP <=> (8S)-3',8-Cyclo-7,8-dihydroguanosine 5'-triphosphate. GTP + S-Adenosyl-L-methionine + Reduced acceptor <=> (8S)-3',8-Cyclo-7,8-dihydroguanosine 5'-triphosphate + 5'-Deoxyadenosine + L-Methionine + Acceptor (R09394, EC 4.1.99.22). Catalysed by GTP 3',8-cyclase: moaA (FFV09_21900).
2) (8S)-3',8-Cyclo-7,8-dihydroguanosine 5'-triphosphate <=> Precursor Z. (8S)-3',8-Cyclo-7,8-dihydroguanosine 5'-triphosphate + H2O <=> Precursor Z + Diphosphate (R11372, EC 4.6.1.17). Catalysed by cyclic pyranopterin monophosphate synthase: moaC (FFV09_21930).
3) Precursor Z <=> Molybdopterin. Precursor Z + 2 Thiocarboxy-[sulfur-carrier protein] <=> Molybdopterin + 2 Sulfur-carrier protein (R09395, EC 2.8.1.12). Catalysed by molybdopterin synthase catalytic subunit: FFV09_21915.
4) Molybdopterin <=> Adenylated molybdopterin. ATP + Molybdopterin <=> Diphosphate + Adenylated molybdopterin (R09726, EC 2.7.7.75). Catalysed by molybdopterin adenylyltransferase: FFV09_21935; molybdopterin adenylyltransferase: FFV09_16660.
5) Adenylated molybdopterin <=> Molybdoenzyme molybdenum cofactor. Adenylated molybdopterin + Molybdate <=> Molybdoenzyme molybdenum cofactor + AMP + H2O (R09735, EC 2.10.1.1). Catalysed by molybdopterin molybdotransferase: FFV09_21925.

Name of this pathway: Metabolic pathways - Saccharibacillus brassicae
KEGG pathway saca01100
